One subsystem of GCA_001314995.1 (dienerlab/2026_strain_course), a genome-scale metabolic model of an organism or community that the file does not name: 3 reactions and 1 gene.

1. ATP:L-homoserine O-phosphotransferase, EC 2.7.1.39
   ATP + L-Homoserine → H+ + ADP + O-Phospho-L-homoserine  (cytosol)

2. O-phospho-L-homoserine phosphate-lyase (adding water;L-threonine-forming), EC 4.2.3.1
   H2O + O-Phospho-L-homoserine ⇌ Phosphate + L-Threonine  (cytosol)
   Genes: CP012938_1_2340

3. O-Phospho-4-hydroxy-L-threonine phospho-lyase (adding water), EC 4.2.3.1
   H2O + 4-(Phosphonooxy)-threonine ⇌ Phosphate + 4-Hydroxy-L-threonine  (cytosol)
   Genes: CP012938_1_2340

Subsystem: L-threonine biosynthesis